A KEGG organism pathway
Organism: Yersinia enterocolitica (type O:5) YE53/03 (Prokaryotes > Bacteria > Enterobacteria > Yersinia) (part 1 of 3)
Genes are placed on KEGG's reference pathway by orthology. The organism may not use every step.

Reaction sequence 1
1. L-Glutamate <=> L-Glutamyl-tRNA(Glu). tRNA(Glu) + L-Glutamate + ATP <=> L-Glutamyl-tRNA(Glu) + Diphosphate + AMP (R05578, EC 6.1.1.17). Catalysed by glutamyl-tRNA synthetase: gltX (YE5303_09721).
2. L-Glutamyl-tRNA(Glu) <=> (S)-4-Amino-5-oxopentanoate. L-Glutamyl-tRNA(Glu) + NADPH + H+ <=> (S)-4-Amino-5-oxopentanoate + tRNA(Glu) + NADP+ (R04109, EC 1.2.1.70). Catalysed by glutamyl-tRNA reductase: hemA (YE5303_16281).
3. (S)-4-Amino-5-oxopentanoate <=> 5-Aminolevulinate. 5-Aminolevulinate <=> (S)-4-Amino-5-oxopentanoate (R02272, EC 5.4.3.8). Catalysed by glutamate-1-semialdehyde 2,1-aminomutase: gsa (YE5303_26061).
4. 5-Aminolevulinate <=> Porphobilinogen. 2 5-Aminolevulinate <=> Porphobilinogen + 2 H2O (R00036, EC 4.2.1.24). Catalysed by porphobilinogen synthase: hemB (YE5303_42021).
5. Porphobilinogen <=> Hydroxymethylbilane. 4 Porphobilinogen + H2O <=> Hydroxymethylbilane + 4 Ammonia (R00084, EC 2.5.1.61). Catalysed by hydroxymethylbilane synthase: hemC (YE5303_41291).
6. Hydroxymethylbilane <=> Uroporphyrinogen III. Hydroxymethylbilane <=> Uroporphyrinogen III + H2O (R03165, EC 4.2.1.75). Catalysed by uroporphyrinogen-III synthase: hemD (YE5303_41281).
7. Uroporphyrinogen III <=> Coproporphyrinogen III. Uroporphyrinogen III <=> Coproporphyrinogen III + 4 CO2 (R03197, EC 4.1.1.37). Catalysed by uroporphyrinogen decarboxylase: hemE (YE5303_43431).
8. Coproporphyrinogen III <=> Protoporphyrinogen IX. Coproporphyrinogen III + Oxygen <=> Protoporphyrinogen IX + 2 CO2 + 2 H2O (R03220, EC 1.3.3.3). Catalysed by coproporphyrinogen III oxidase: hemF (YE5303_09111). Alternatively: Coproporphyrinogen III + 2 S-Adenosyl-L-methionine <=> Protoporphyrinogen IX + 2 CO2 + 2 L-Methionine + 2 5'-Deoxyadenosine (R06895, EC 1.3.98.3). Catalysed by oxygen-independent coproporphyrinogen III oxidase: hemN (YE5303_43271).
9. Protoporphyrinogen IX <=> Protoporphyrin. Protoporphyrinogen IX + 3 Quinone <=> Protoporphyrin + 3 Hydroquinone (R09489, EC 1.3.5.3). Catalysed by menaquinone-dependent protoporphyrinogen oxidase: hemG (YE5303_42111).
10. Protoporphyrin <=> Heme. Protoporphyrin + Fe2+ <=> Heme + 2 H+ (R00310, EC 4.98.1.1). Catalysed by protoporphyrin/coproporphyrin ferrochelatase: hemH (YE5303_35511).

Reaction sequence 2
1. Pyruvate <=> (S)-2-Acetolactate. (S)-2-Acetolactate + CO2 <=> 2 Pyruvate (R00226, EC 2.2.1.6). Catalysed by acetolactate synthase I/II/III large subunit: ilvB (YE5303_19071), ilvI (YE5303_26811), budB (YE5303_38481), ilvG (YE5303_40891); acetolactate synthase I/III small subunit: ilvN (YE5303_19081), ilvH (YE5303_26801); acetolactate synthase II small subunit: ilvM (YE5303_40901).
2. (S)-2-Acetolactate <=> 3-Hydroxy-3-methyl-2-oxobutanoic acid (R05071, EC 1.1.1.86). Catalysed by ketol-acid reductoisomerase: ilvC (YE5303_40961).
3. 3-Hydroxy-3-methyl-2-oxobutanoic acid <=> (R)-2,3-Dihydroxy-3-methylbutanoate. (R)-2,3-Dihydroxy-3-methylbutanoate + NADP+ <=> 3-Hydroxy-3-methyl-2-oxobutanoic acid + NADPH + H+ (R04440, EC 1.1.1.86). Catalysed by ketol-acid reductoisomerase: ilvC.
* Alternative to steps 2-3: (S)-2-Acetolactate => (R)-2,3-Dihydroxy-3-methylbutanoate. (R)-2,3-Dihydroxy-3-methylbutanoate + NADP+ <=> (S)-2-Acetolactate + NADPH + H+ (R04439, EC 1.1.1.86). Catalysed by ketol-acid reductoisomerase: ilvC.
4. (R)-2,3-Dihydroxy-3-methylbutanoate <=> 3-Methyl-2-oxobutanoic acid. (R)-2,3-Dihydroxy-3-methylbutanoate <=> 3-Methyl-2-oxobutanoic acid + H2O (R04441, EC 4.2.1.9). Catalysed by dihydroxy-acid dehydratase: ilvD (YE5303_40921).
5. 3-Methyl-2-oxobutanoic acid <=> L-Valine. L-Valine + 2-Oxoglutarate <=> 3-Methyl-2-oxobutanoic acid + L-Glutamate (R01214, EC 2.6.1.42). Catalysed by branched-chain amino acid aminotransferase: ilvE (YE5303_40911).
6. New starting compound: 2-Oxobutanoate <=> (S)-2-Aceto-2-hydroxybutanoate. Pyruvate + 2-Oxobutanoate <=> (S)-2-Aceto-2-hydroxybutanoate + CO2 (R08648, EC 2.2.1.6). Catalysed by acetolactate synthase I/II/III large subunit: ilvB, ilvI, budB, ilvG; acetolactate synthase I/III small subunit: ilvN, ilvH; acetolactate synthase II small subunit: ilvM.
7. (S)-2-Aceto-2-hydroxybutanoate <=> (R)-3-Hydroxy-3-methyl-2-oxopentanoate (R05069, EC 1.1.1.86). Catalysed by ketol-acid reductoisomerase: ilvC.
8. (R)-3-Hydroxy-3-methyl-2-oxopentanoate <=> (R)-2,3-Dihydroxy-3-methylpentanoate. (R)-2,3-Dihydroxy-3-methylpentanoate + NADP+ <=> (R)-3-Hydroxy-3-methyl-2-oxopentanoate + NADPH + H+ (R05068, EC 1.1.1.86). Catalysed by ketol-acid reductoisomerase: ilvC.
9. (R)-2,3-Dihydroxy-3-methylpentanoate <=> (S)-3-Methyl-2-oxopentanoic acid. (R)-2,3-Dihydroxy-3-methylpentanoate <=> (S)-3-Methyl-2-oxopentanoic acid + H2O (R05070, EC 4.2.1.9). Catalysed by dihydroxy-acid dehydratase: ilvD.
10. (S)-3-Methyl-2-oxopentanoic acid <=> L-Isoleucine. L-Isoleucine + 2-Oxoglutarate <=> (S)-3-Methyl-2-oxopentanoic acid + L-Glutamate (R02199, EC 2.6.1.42). Catalysed by branched-chain amino acid aminotransferase: ilvE.

Reaction sequence 3
1. 5-Phospho-alpha-D-ribose 1-diphosphate <=> 1-(5-Phospho-D-ribosyl)-ATP. 1-(5-Phospho-D-ribosyl)-ATP + Diphosphate <=> ATP + 5-Phospho-alpha-D-ribose 1-diphosphate (R01071, EC 2.4.2.17). Catalysed by ATP phosphoribosyltransferase: hisG (YE5303_31971).
2. 1-(5-Phospho-D-ribosyl)-ATP <=> Phosphoribosyl-AMP. 1-(5-Phospho-D-ribosyl)-ATP + H2O <=> Phosphoribosyl-AMP + Diphosphate (R04035, EC 3.6.1.31). Catalysed by phosphoribosyl-AMP cyclohydrolase / phosphoribosyl-ATP pyrophosphohydrolase: hisI (YE5303_32041).
3. Phosphoribosyl-AMP <=> 5-(5-Phospho-D-ribosylaminoformimino)-1-(5-phosphoribosyl)-imidazole-4-carboxamide. Phosphoribosyl-AMP + H2O <=> 5-(5-Phospho-D-ribosylaminoformimino)-1-(5-phosphoribosyl)-imidazole-4-carboxamide (R04037, EC 3.5.4.19). Catalysed by phosphoribosyl-AMP cyclohydrolase / phosphoribosyl-ATP pyrophosphohydrolase: hisI.
4. 5-(5-Phospho-D-ribosylaminoformimino)-1-(5-phosphoribosyl)-imidazole-4-carboxamide <=> N-(5'-Phospho-D-1'-ribulosylformimino)-5-amino-1-(5''-phospho-D-ribosyl)-4-imidazolecarboxamide (R04640, EC 5.3.1.16). Catalysed by phosphoribosylformimino-5-aminoimidazole carboxamide ribotide isomerase: hisA (YE5303_32021).
5. N-(5'-Phospho-D-1'-ribulosylformimino)-5-amino-1-(5''-phospho-D-ribosyl)-4-imidazolecarboxamide <=> D-erythro-1-(Imidazol-4-yl)glycerol 3-phosphate. N-(5'-Phospho-D-1'-ribulosylformimino)-5-amino-1-(5''-phospho-D-ribosyl)-4-imidazolecarboxamide + L-Glutamine <=> D-erythro-1-(Imidazol-4-yl)glycerol 3-phosphate + 1-(5'-Phosphoribosyl)-5-amino-4-imidazolecarboxamide + L-Glutamate (R04558, EC 4.3.2.10). Catalysed by imidazole glycerol-phosphate synthase subunit HisF: hisF (YE5303_32031); imidazole glycerol-phosphate synthase subunit HisH: hisH (YE5303_32011).
6. D-erythro-1-(Imidazol-4-yl)glycerol 3-phosphate <=> 3-(Imidazol-4-yl)-2-oxopropyl phosphate. D-erythro-1-(Imidazol-4-yl)glycerol 3-phosphate <=> 3-(Imidazol-4-yl)-2-oxopropyl phosphate + H2O (R03457, EC 4.2.1.19). Catalysed by imidazoleglycerol-phosphate dehydratase / histidinol-phosphatase: hisB (YE5303_32001).
7. 3-(Imidazol-4-yl)-2-oxopropyl phosphate <=> L-Histidinol phosphate. L-Histidinol phosphate + 2-Oxoglutarate <=> 3-(Imidazol-4-yl)-2-oxopropyl phosphate + L-Glutamate (R03243, EC 2.6.1.9). Catalysed by histidinol-phosphate aminotransferase: hisC (YE5303_31991).
8. L-Histidinol phosphate <=> L-Histidinol. L-Histidinol phosphate + H2O <=> L-Histidinol + Orthophosphate (R03013, EC 3.1.3.15). Catalysed by imidazoleglycerol-phosphate dehydratase / histidinol-phosphatase: hisB; histidinol-phosphatase: YE5303_13121.
9. L-Histidinol <=> L-Histidinal. L-Histidinol + NAD+ <=> L-Histidinal + NADH + H+ (R03012, EC 1.1.1.23). Catalysed by histidinol dehydrogenase: hisD (YE5303_31981).
10. L-Histidinal <=> L-Histidine. L-Histidinal + H2O + NAD+ <=> L-Histidine + NADH + H+ (R01163, EC 1.1.1.23). Catalysed by histidinol dehydrogenase: hisD.

Reaction sequence 4
1. GTP <=> 2,5-Diamino-6-(5-phospho-D-ribosylamino)pyrimidin-4(3H)-one. GTP + 4 H2O <=> Formate + 2,5-Diamino-6-(5-phospho-D-ribosylamino)pyrimidin-4(3H)-one + 2 Orthophosphate (R00425, EC 3.5.4.25). Catalysed by GTP cyclohydrolase II: ribA (YE5303_18161).
2. 2,5-Diamino-6-(5-phospho-D-ribosylamino)pyrimidin-4(3H)-one <=> 5-Amino-6-(5'-phosphoribosylamino)uracil. 2,5-Diamino-6-(5-phospho-D-ribosylamino)pyrimidin-4(3H)-one + H2O <=> 5-Amino-6-(5'-phosphoribosylamino)uracil + Ammonia (R03459, EC 3.5.4.26). Catalysed by diaminohydroxyphosphoribosylaminopyrimidine deaminase / 5-amino-6-(5-phosphoribosylamino)uracil reductase: ribD (YE5303_36211).
3. 5-Amino-6-(5'-phosphoribosylamino)uracil <=> 5-Amino-6-(5'-phospho-D-ribitylamino)uracil. 5-Amino-6-(5'-phospho-D-ribitylamino)uracil + NADP+ <=> 5-Amino-6-(5'-phosphoribosylamino)uracil + NADPH + H+ (R03458, EC 1.1.1.193). Catalysed by diaminohydroxyphosphoribosylaminopyrimidine deaminase / 5-amino-6-(5-phosphoribosylamino)uracil reductase: ribD.
4. 5-Amino-6-(5'-phospho-D-ribitylamino)uracil <=> 5-Amino-6-(1-D-ribitylamino)uracil. 5-Amino-6-(5'-phospho-D-ribitylamino)uracil + H2O <=> 5-Amino-6-(1-D-ribitylamino)uracil + Orthophosphate (R07280, EC 3.1.3.104). Catalysed by FMN hydrolase / 5-amino-6-(5-phospho-D-ribitylamino)uracil phosphatase: YE5303_21741; FMN hydrolase / 5-amino-6-(5-phospho-D-ribitylamino)uracil phosphatase: YE5303_41361.
5. New starting compound: D-Ribulose 5-phosphate <=> L-3,4-Dihydroxybutan-2-one 4-phosphate. D-Ribulose 5-phosphate <=> L-3,4-Dihydroxybutan-2-one 4-phosphate + Formate (R07281, EC 4.1.99.12). Catalysed by 3,4-dihydroxy 2-butanone 4-phosphate synthase: htrP (YE5303_02921).
6. 5-Amino-6-(1-D-ribitylamino)uracil + L-3,4-Dihydroxybutan-2-one 4-phosphate <=> 6,7-Dimethyl-8-(D-ribityl)lumazine. 5-Amino-6-(1-D-ribitylamino)uracil + L-3,4-Dihydroxybutan-2-one 4-phosphate <=> 6,7-Dimethyl-8-(D-ribityl)lumazine + 2 H2O + Orthophosphate (R04457, EC 2.5.1.78). Catalysed by 6,7-dimethyl-8-ribityllumazine synthase: ribE (YE5303_36201).
7. 6,7-Dimethyl-8-(D-ribityl)lumazine <=> Riboflavin. 2 6,7-Dimethyl-8-(D-ribityl)lumazine <=> Riboflavin + 5-Amino-6-(1-D-ribitylamino)uracil (R00066, EC 2.5.1.9). Catalysed by riboflavin synthase: ribC (YE5303_20051).
8. Riboflavin <=> FMN. ATP + Riboflavin <=> ADP + FMN (R00549, EC 2.7.1.26). Catalysed by riboflavin kinase / FMN adenylyltransferase: b0025 (YE5303_27221).
9. FMN <=> FAD. ATP + FMN <=> Diphosphate + FAD (R00161, EC 2.7.7.2). Catalysed by riboflavin kinase / FMN adenylyltransferase: b0025.

Reaction sequence 5
1. Chorismate <=> Isochorismate (R01717, EC 5.4.4.2). Catalysed by menaquinone-specific isochorismate synthase: menF (YE5303_11581).
2. Isochorismate <=> 2-Succinyl-5-enolpyruvyl-6-hydroxy-3-cyclohexene-1-carboxylate. Isochorismate + 2-Oxoglutarate <=> 2-Succinyl-5-enolpyruvyl-6-hydroxy-3-cyclohexene-1-carboxylate + CO2 (R08165, EC 2.2.1.9). Catalysed by 2-succinyl-5-enolpyruvyl-6-hydroxy-3-cyclohexene-1-carboxylate synthase: menD (YE5303_11591).
3. 2-Succinyl-5-enolpyruvyl-6-hydroxy-3-cyclohexene-1-carboxylate <=> (1R,6R)-6-Hydroxy-2-succinylcyclohexa-2,4-diene-1-carboxylate. 2-Succinyl-5-enolpyruvyl-6-hydroxy-3-cyclohexene-1-carboxylate <=> (1R,6R)-6-Hydroxy-2-succinylcyclohexa-2,4-diene-1-carboxylate + Pyruvate (R08166, EC 4.2.99.20). Catalysed by 2-succinyl-6-hydroxy-2,4-cyclohexadiene-1-carboxylate synthase: YE5303_11601.
4. (1R,6R)-6-Hydroxy-2-succinylcyclohexa-2,4-diene-1-carboxylate <=> 2-Succinylbenzoate. 2-Succinylbenzoate + H2O <=> (1R,6R)-6-Hydroxy-2-succinylcyclohexa-2,4-diene-1-carboxylate (R04031, EC 4.2.1.113). Catalysed by o-succinylbenzoate synthase: menC (YE5303_11621).
5. 2-Succinylbenzoate <=> 2-Succinylbenzoyl-CoA. ATP + 2-Succinylbenzoate + CoA <=> AMP + Diphosphate + 2-Succinylbenzoyl-CoA (R04030, EC 6.2.1.26). Catalysed by o-succinylbenzoate---CoA ligase: menE (YE5303_11631).
6. 2-Succinylbenzoyl-CoA <=> 1,4-Dihydroxy-2-naphthoyl-CoA. 2-Succinylbenzoyl-CoA <=> 1,4-Dihydroxy-2-naphthoyl-CoA + H2O (R07263, EC 4.1.3.36). Catalysed by naphthoate synthase: menB (YE5303_11611).
7. 1,4-Dihydroxy-2-naphthoyl-CoA <=> 1,4-Dihydroxy-2-naphthoate. 1,4-Dihydroxy-2-naphthoyl-CoA + H2O <=> 1,4-Dihydroxy-2-naphthoate + CoA (R07262, EC 3.1.2.28). Catalysed by 1,4-dihydroxy-2-naphthoyl-CoA hydrolase: YE5303_20161.
8. 1,4-Dihydroxy-2-naphthoate + all-trans-Polyprenyl diphosphate <=> Demethylmenaquinol. all-trans-Polyprenyl diphosphate + 1,4-Dihydroxy-2-naphthoate <=> Demethylmenaquinol + Diphosphate + CO2 (R10757, EC 2.5.1.74). Catalysed by 1,4-dihydroxy-2-naphthoate polyprenyltransferase: menA (YE5303_42441).
9. Demethylmenaquinol <=> Menaquinol. Demethylmenaquinol + S-Adenosyl-L-methionine <=> Menaquinol + S-Adenosyl-L-homocysteine (R09736, EC 2.1.1.163). Catalysed by demethylmenaquinone methyltransferase / 2-methoxy-6-polyprenyl-1,4-benzoquinol methylase: ubiE (YE5303_41951).

Reaction sequence 6
1. Chorismate <=> 4-Hydroxybenzoate. 4-Hydroxybenzoate + Pyruvate <=> Chorismate (R01302, EC 4.1.3.40). Catalysed by chorismate lyase: ubiC (YE5303_00191).
2. 4-Hydroxybenzoate + all-trans-Polyprenyl diphosphate <=> 4-Hydroxy-3-polyprenylbenzoate. all-trans-Polyprenyl diphosphate + 4-Hydroxybenzoate <=> 4-Hydroxy-3-polyprenylbenzoate + Diphosphate (R05000, EC 2.5.1.39). Catalysed by 4-hydroxybenzoate polyprenyltransferase: b4040 (YE5303_00201).
3. 4-Hydroxy-3-polyprenylbenzoate <=> 2-Polyprenylphenol. 2-Polyprenylphenol + CO2 <=> 4-Hydroxy-3-polyprenylbenzoate (R04985, EC 4.1.1.98). Catalysed by 4-hydroxy-3-polyprenylbenzoate decarboxylase: YE5303_42041; flavin prenyltransferase: ubiX (YE5303_11101).
4. 2-Polyprenylphenol <=> 2-Polyprenyl-6-hydroxyphenol. 2-Polyprenylphenol + NADPH + H+ + Oxygen <=> 2-Polyprenyl-6-hydroxyphenol + NADP+ + H2O (R08768, EC 1.14.13.240). Catalysed by 2-polyprenylphenol 6-hydroxylase: visC (YE5303_04691).
5. 2-Polyprenyl-6-hydroxyphenol <=> 2-Polyprenyl-6-methoxyphenol. 2-Polyprenyl-6-hydroxyphenol + S-Adenosyl-L-methionine <=> 2-Polyprenyl-6-methoxyphenol + S-Adenosyl-L-homocysteine (R08769, EC 2.1.1.222). Catalysed by 2-polyprenyl-6-hydroxyphenyl methylase / 3-demethylubiquinone-9 3-methyltransferase: pufX (YE5303_11721).
6. 2-Polyprenyl-6-methoxyphenol <=> 2-Methoxy-6-all-trans-polyprenyl-1,4-benzoquinol. 2-Polyprenyl-6-methoxyphenol + Oxygen <=> 2-Methoxy-6-all-trans-polyprenyl-1,4-benzoquinol + H2O (R12658, EC 1.14.13.-). Catalysed by 2-octaprenyl-6-methoxyphenol hydroxylase: ubiH (YE5303_04681).
7. 2-Methoxy-6-all-trans-polyprenyl-1,4-benzoquinol <=> 5-Methoxy-2-methyl-3-(all-trans-polyprenyl)benzene-1,4-diol. S-Adenosyl-L-methionine + 2-Methoxy-6-all-trans-polyprenyl-1,4-benzoquinol <=> S-Adenosyl-L-homocysteine + 5-Methoxy-2-methyl-3-(all-trans-polyprenyl)benzene-1,4-diol (R09737, EC 2.1.1.201). Catalysed by demethylmenaquinone methyltransferase / 2-methoxy-6-polyprenyl-1,4-benzoquinol methylase: ubiE.
8. 5-Methoxy-2-methyl-3-(all-trans-polyprenyl)benzene-1,4-diol <=> 3-Demethylubiquinol. 5-Methoxy-2-methyl-3-(all-trans-polyprenyl)benzene-1,4-diol + Reduced acceptor + Oxygen <=> 3-Demethylubiquinol + Acceptor + H2O (R12067, EC 1.14.99.60). Catalysed by 3-demethoxyubiquinol 3-hydroxylase: ubiF (YE5303_34211).
9. 3-Demethylubiquinol <=> Ubiquinol. S-Adenosyl-L-methionine + 3-Demethylubiquinol <=> S-Adenosyl-L-homocysteine + Ubiquinol (R12657, EC 2.1.1.64). Catalysed by 2-polyprenyl-6-hydroxyphenyl methylase / 3-demethylubiquinone-9 3-methyltransferase: pufX.

Reaction sequence 7
1. L-Glutamyl-tRNA(Glu) <=> (S)-4-Amino-5-oxopentanoate. Reaction R04109 (hemA), as in step 2 of reaction sequence 1.
2. (S)-4-Amino-5-oxopentanoate <=> 5-Aminolevulinate. Reaction R02272 (gsa), as in step 3 of reaction sequence 1.
3. 5-Aminolevulinate <=> Porphobilinogen. Reaction R00036 (hemB), as in step 4 of reaction sequence 1.
4. Porphobilinogen <=> Hydroxymethylbilane. Reaction R00084 (hemC), as in step 5 of reaction sequence 1.
5. Hydroxymethylbilane <=> Uroporphyrinogen III. Reaction R03165 (hemD), as in step 6 of reaction sequence 1.
6. Uroporphyrinogen III <=> Precorrin 2. 2 S-Adenosyl-L-methionine + Uroporphyrinogen III <=> 2 S-Adenosyl-L-homocysteine + Precorrin 2 (R03194, EC 2.1.1.107). Catalysed by uroporphyrin-III C-methyltransferase / precorrin-2 dehydrogenase / sirohydrochlorin ferrochelatase: cysG (YE5303_25791), cysG (YE5303_38011); uroporphyrin-III C-methyltransferase: cobA (YE5303_31811), cobA (YE5303_38721); uroporphyrin-III C-methyltransferase: hemX (YE5303_41271).
7. Precorrin 2 <=> Sirohydrochlorin. Precorrin 2 + NAD+ <=> Sirohydrochlorin + NADH + H+ (R03947, EC 1.3.1.76). Catalysed by uroporphyrin-III C-methyltransferase / precorrin-2 dehydrogenase / sirohydrochlorin ferrochelatase: cysG.
8. Sirohydrochlorin <=> Siroheme. Siroheme + 2 H+ <=> Fe2+ + Sirohydrochlorin (R02864, EC 4.99.1.4). Catalysed by uroporphyrin-III C-methyltransferase / precorrin-2 dehydrogenase / sirohydrochlorin ferrochelatase: cysG.

Reaction sequence 8
1. Chorismate <=> 4-Hydroxybenzoate. Reaction R01302 (ubiC), as in step 1 of reaction sequence 6.
2. 4-Hydroxybenzoate + all-trans-Polyprenyl diphosphate <=> 4-Hydroxy-3-polyprenylbenzoate. Reaction R05000 (b4040), as in step 2 of reaction sequence 6.
3. 4-Hydroxy-3-polyprenylbenzoate <=> 2-Polyprenylphenol. Reaction R04985 (YE5303_42041, ubiX), as in step 3 of reaction sequence 6.
4. 2-Polyprenylphenol <=> 2-Polyprenyl-6-hydroxyphenol. 2-Polyprenylphenol + Prephenate + Acceptor <=> 2-Polyprenyl-6-hydroxyphenol + Phenylpyruvate + CO2 + Reduced acceptor (R13439, EC 1.97.1.15). Catalysed by 2-(all-trans-polyprenyl)phenol 6-hydroxylase (prephenate) UbiU: YE5303_28871; 2-(all-trans-polyprenyl)phenol 6-hydroxylase (prephenate) UbiV: YE5303_28881.
5. 2-Polyprenyl-6-hydroxyphenol <=> 2-Polyprenyl-6-methoxyphenol. Reaction R08769 (pufX), as in step 5 of reaction sequence 6.
6. 2-Polyprenyl-6-methoxyphenol <=> 2-Methoxy-6-all-trans-polyprenyl-1,4-benzoquinol. 2-Polyprenyl-6-methoxyphenol + Prephenate + Acceptor <=> 2-Methoxy-6-all-trans-polyprenyl-1,4-benzoquinol + Phenylpyruvate + CO2 + Reduced acceptor (R13440, EC 1.97.1.15). Catalysed by 2-(all-trans-polyprenyl)phenol 6-hydroxylase (prephenate) UbiU: YE5303_28871; 2-(all-trans-polyprenyl)phenol 6-hydroxylase (prephenate) UbiV: YE5303_28881.
7. 2-Methoxy-6-all-trans-polyprenyl-1,4-benzoquinol <=> 5-Methoxy-2-methyl-3-(all-trans-polyprenyl)benzene-1,4-diol. Reaction R09737 (ubiE), as in step 7 of reaction sequence 6.
8. 5-Methoxy-2-methyl-3-(all-trans-polyprenyl)benzene-1,4-diol <=> 3-Demethylubiquinol. 5-Methoxy-2-methyl-3-(all-trans-polyprenyl)benzene-1,4-diol + Prephenate + Acceptor <=> 3-Demethylubiquinol + Phenylpyruvate + CO2 + Reduced acceptor (R13441, EC 1.97.1.15). Catalysed by 2-(all-trans-polyprenyl)phenol 6-hydroxylase (prephenate) UbiU: YE5303_28871; 2-(all-trans-polyprenyl)phenol 6-hydroxylase (prephenate) UbiV: YE5303_28881.
9. 3-Demethylubiquinol <=> Ubiquinol. Reaction R12657 (pufX), as in step 9 of reaction sequence 6.

Reaction sequence 9
1. Phosphoenolpyruvate + D-Erythrose 4-phosphate <=> 2-Dehydro-3-deoxy-D-arabino-heptonate 7-phosphate. Phosphoenolpyruvate + D-Erythrose 4-phosphate + H2O <=> 2-Dehydro-3-deoxy-D-arabino-heptonate 7-phosphate + Orthophosphate (R01826, EC 2.5.1.54). Catalysed by 3-deoxy-7-phosphoheptulonate synthase: aroH (YE5303_20211), aroF (YE5303_24601), aroG (YE5303_33521).
2. 2-Dehydro-3-deoxy-D-arabino-heptonate 7-phosphate <=> 3-Dehydroquinate. 2-Dehydro-3-deoxy-D-arabino-heptonate 7-phosphate <=> 3-Dehydroquinate + Orthophosphate (R03083, EC 4.2.3.4). Catalysed by 3-dehydroquinate synthase: aroB (YE5303_38071).
3. 3-Dehydroquinate <=> 3-Dehydroshikimate. 3-Dehydroquinate <=> 3-Dehydroshikimate + H2O (R03084, EC 4.2.1.10). Catalysed by 3-dehydroquinate dehydratase II: aroQ (YE5303_01181).
4. 3-Dehydroshikimate <=> Shikimate. Shikimate + NADP+ <=> 3-Dehydroshikimate + NADPH + H+ (R02413, EC 1.1.1.25). Catalysed by shikimate dehydrogenase: YE5303_14841, aroE (YE5303_37181).
5. Shikimate <=> Shikimate 3-phosphate. ATP + Shikimate <=> ADP + Shikimate 3-phosphate (R02412, EC 2.7.1.71). Catalysed by shikimate kinase: aroL (YE5303_36461), aroK (YE5303_38081).
6. Shikimate 3-phosphate <=> 5-O-(1-Carboxyvinyl)-3-phosphoshikimate. Phosphoenolpyruvate + Shikimate 3-phosphate <=> Orthophosphate + 5-O-(1-Carboxyvinyl)-3-phosphoshikimate (R03460, EC 2.5.1.19). Catalysed by 3-phosphoshikimate 1-carboxyvinyltransferase: aroA (YE5303_13771).
7. 5-O-(1-Carboxyvinyl)-3-phosphoshikimate <=> Chorismate. 5-O-(1-Carboxyvinyl)-3-phosphoshikimate <=> Chorismate + Orthophosphate (R01714, EC 4.2.3.5). Catalysed by chorismate synthase: aroC (YE5303_10751).

Reaction sequence 10
1. Chorismate <=> Anthranilate. Chorismate + Ammonia <=> Anthranilate + Pyruvate + H2O (R00985, EC 4.1.3.27). Catalysed by anthranilate synthase component I: trpE (YE5303_18031); anthranilate synthase component II: trpG (YE5303_18021). Alternatively: Chorismate + L-Glutamine <=> Anthranilate + Pyruvate + L-Glutamate (R00986, EC 4.1.3.27). Catalysed by anthranilate synthase component I: trpE; anthranilate synthase component II: trpG.
2. Anthranilate <=> N-(5-Phospho-D-ribosyl)anthranilate. N-(5-Phospho-D-ribosyl)anthranilate + Diphosphate <=> Anthranilate + 5-Phospho-alpha-D-ribose 1-diphosphate (R01073, EC 2.4.2.18). Catalysed by anthranilate phosphoribosyltransferase: trpD (YE5303_18011).
3. N-(5-Phospho-D-ribosyl)anthranilate <=> 1-(2-Carboxyphenylamino)-1-deoxy-D-ribulose 5-phosphate (R03509, EC 5.3.1.24). Catalysed by indole-3-glycerol phosphate synthase / phosphoribosylanthranilate isomerase: trpC (YE5303_18001).
4. 1-(2-Carboxyphenylamino)-1-deoxy-D-ribulose 5-phosphate <=> Indoleglycerol phosphate. 1-(2-Carboxyphenylamino)-1-deoxy-D-ribulose 5-phosphate <=> Indoleglycerol phosphate + CO2 + H2O (R03508, EC 4.1.1.48). Catalysed by indole-3-glycerol phosphate synthase / phosphoribosylanthranilate isomerase: trpC.
5. Indoleglycerol phosphate <=> L-Tryptophan. L-Serine + Indoleglycerol phosphate <=> L-Tryptophan + D-Glyceraldehyde 3-phosphate + H2O (R02722, EC 4.2.1.20). Catalysed by tryptophan synthase alpha chain: trpA (YE5303_17981); tryptophan synthase beta chain: trpB (YE5303_17991).

Reaction sequence 11
1. Acetyl-CoA + Oxaloacetate <=> Citrate. Citrate + CoA <=> Acetyl-CoA + H2O + Oxaloacetate (R00351, EC 2.3.3.1). Catalysed by citrate synthase: gltA (YE5303_33751).
2. Citrate <=> cis-Aconitate. Citrate <=> cis-Aconitate + H2O (R01325, EC 4.2.1.3). Catalysed by aconitate hydratase: acnA (YE5303_18151); aconitate hydratase 2 / 2-methylisocitrate dehydratase: acnB (YE5303_26401).
3. cis-Aconitate <=> Isocitrate. Isocitrate <=> cis-Aconitate + H2O (R01900, EC 4.2.1.3). Catalysed by aconitate hydratase: acnA; aconitate hydratase 2 / 2-methylisocitrate dehydratase: acnB.
4. Isocitrate <=> Glyoxylate. Isocitrate <=> Succinate + Glyoxylate (R00479, EC 4.1.3.1). Catalysed by isocitrate/methylisocitrate lyase: aceA (YE5303_00021).
5. Acetyl-CoA + Glyoxylate <=> (S)-Malate. (S)-Malate + CoA <=> Acetyl-CoA + H2O + Glyoxylate (R00472, EC 2.3.3.9). Catalysed by malate synthase: aceB (YE5303_00011).
6. (S)-Malate <=> Oxaloacetate. (S)-Malate + NAD+ <=> Oxaloacetate + NADH + H+ (R00342, EC 1.1.1.37). Catalysed by malate dehydrogenase: mdh (YE5303_29211).

Reaction sequence 12
1. L-Aspartate <=> 4-Phospho-L-aspartate. ATP + L-Aspartate <=> ADP + 4-Phospho-L-aspartate (R00480, EC 2.7.2.4). Catalysed by aspartate kinase: apk (YE5303_00091); bifunctional aspartokinase / homoserine dehydrogenase 1: thrA1 (YE5303_27361); bifunctional aspartokinase / homoserine dehydrogenase 2: metL (YE5303_42351).
2. 4-Phospho-L-aspartate <=> L-Aspartate 4-semialdehyde. L-Aspartate 4-semialdehyde + Orthophosphate + NADP+ <=> 4-Phospho-L-aspartate + NADPH + H+ (R02291, EC 1.2.1.11). Catalysed by aspartate-semialdehyde dehydrogenase: asd (YE5303_38491).
3. L-Aspartate 4-semialdehyde <=> L-Homoserine. L-Homoserine + NAD+ <=> L-Aspartate 4-semialdehyde + NADH + H+ (R01773, EC 1.1.1.3). Catalysed by bifunctional aspartokinase / homoserine dehydrogenase 1: thrA1; bifunctional aspartokinase / homoserine dehydrogenase 2: metL. Alternatively: L-Homoserine + NADP+ <=> L-Aspartate 4-semialdehyde + NADPH + H+ (R01775, EC 1.1.1.3). Catalysed by bifunctional aspartokinase / homoserine dehydrogenase 1: thrA1; bifunctional aspartokinase / homoserine dehydrogenase 2: metL.
4. L-Homoserine <=> O-Phospho-L-homoserine. ATP + L-Homoserine <=> ADP + O-Phospho-L-homoserine (R01771, EC 2.7.1.39). Catalysed by homoserine kinase: thrB (YE5303_27351).
5. O-Phospho-L-homoserine <=> L-Threonine. O-Phospho-L-homoserine + H2O <=> L-Threonine + Orthophosphate (R01466, EC 4.2.3.1). Catalysed by threonine synthase: thrC (YE5303_27341).

Reaction sequence 13
1. L-Valine <=> 3-Methyl-2-oxobutanoic acid. Reaction R01214 (ilvE), as in step 5 of reaction sequence 2.
2. 3-Methyl-2-oxobutanoic acid <=> 2-Dehydropantoate. 5,10-Methylenetetrahydrofolate + 3-Methyl-2-oxobutanoic acid + H2O <=> Tetrahydrofolate + 2-Dehydropantoate (R01226, EC 2.1.2.11). Catalysed by 3-methyl-2-oxobutanoate hydroxymethyltransferase: panB (YE5303_26181).
3. 2-Dehydropantoate <=> (R)-Pantoate. (R)-Pantoate + NADP+ <=> 2-Dehydropantoate + NADPH + H+ (R02472, EC 1.1.1.169). Catalysed by 2-dehydropantoate 2-reductase: YE5303_24341, apbA (YE5303_36111).
4. New starting compound: L-Aspartate <=> beta-Alanine. L-Aspartate <=> beta-Alanine + CO2 (R00489, EC 4.1.1.11, 4.1.1.15). Catalysed by aspartate 1-decarboxylase: panD (YE5303_26201); glutamate decarboxylase: gadA (YE5303_02691).
5. (R)-Pantoate + beta-Alanine <=> Pantothenate. ATP + (R)-Pantoate + beta-Alanine <=> AMP + Diphosphate + Pantothenate (R02473, EC 6.3.2.1). Catalysed by pantoate--beta-alanine ligase: panC (YE5303_26191).

Reaction sequence 14
1. 3-Methyl-2-oxobutanoic acid + Acetyl-CoA <=> alpha-Isopropylmalate. alpha-Isopropylmalate + CoA <=> Acetyl-CoA + 3-Methyl-2-oxobutanoic acid + H2O (R01213, EC 2.3.3.13). Catalysed by 2-isopropylmalate synthase: leuA (YE5303_26841).
2. alpha-Isopropylmalate <=> (2R,3S)-3-Isopropylmalate. alpha-Isopropylmalate <=> 2-Isopropylmaleate + H2O (R03968, EC 4.2.1.33). Catalysed by 3-isopropylmalate/(R)-2-methylmalate dehydratase large subunit: leuC (YE5303_26861); 3-isopropylmalate/(R)-2-methylmalate dehydratase small subunit: leuD (YE5303_26871). Then: (2R,3S)-3-Isopropylmalate <=> 2-Isopropylmaleate + H2O (R04001, EC 4.2.1.33). Catalysed by 3-isopropylmalate/(R)-2-methylmalate dehydratase large subunit: leuC; 3-isopropylmalate/(R)-2-methylmalate dehydratase small subunit: leuD.

This pathway is Biosynthesis of secondary metabolites - Yersinia enterocolitica (type O:5) YE53/03.
KEGG pathway yee01110
Class: Pathway map
